Methane metabolism in Clostridiales bacterium UBA1701 / Clostridia bacterium CIM:MAG 26 (metagenomic species pangenome msp_0689)
Subsystem of Gut microbiome atlas model msp_0689, a genome-scale metabolic model of Clostridiales bacterium UBA1701 / Clostridia bacterium CIM:MAG 26 (metagenomic species pangenome msp_0689). It holds 6 reactions.
The model file names no subsystems; reactions are grouped by the subsystem or pathway that their identifiers have in BiGG, VMH, KEGG or MetaCyc, so a group may be only a fragment of its pathway.

- Coenzyme F420 + H2 => Reduced coenzyme F420 in the cytosol. Hydrogen:(acceptor) oxidoreductase (EC 1.12.98.1), no gene assigned.
- H2O + Formylmethanofuran <=> Formate + Methanofuran in the cytosol. rxn07849 (EC 1.2.99.5), no gene assigned.
- NADP + Formate => NADPH + CO2 in the cytosol. Formate:NADP+ oxidoreductase (EC 1.2.1.43), no gene assigned.
- ATP + D-fructose-6-phosphate => ADP + D-fructose-1,6-bisphosphate in the cytosol. ATP:D-fructose-6-phosphate 1-phosphotransferase (EC 2.7.1.11), no gene assigned.
- H2O + D-fructose-1,6-bisphosphate => Phosphate + H+ + D-fructose-6-phosphate in the cytosol. D-Fructose-1,6-bisphosphate 1-phosphohydrolase (EC 3.1.3.11), no gene assigned.
- D-fructose-1,6-bisphosphate <=> Glycerone-phosphate + Glyceraldehyde3-phosphate in the cytosol. D-Fructose-1,6-bisphosphate D-glyceraldehyde-3-phosphate-lyase (EC 4.1.2.13), no gene assigned.